# Polyketide sugar unit biosynthesis - Enterococcus faecalis V583
KEGG pathway efa00523
Organism: Enterococcus faecalis V583 (Prokaryotes > Bacteria > Bacilli > Enterococcus)
Derived from the reference map by orthology, which does not show that the pathway is active here.
Class: Metabolism > Metabolism of terpenoids and polyketides

dTDP-L-Rha biosynthesis, Glc-1P => dTDP-L-Rha (module M00793, complete in this genome):
(1) D-Glucose 1-phosphate => dTDP-glucose. dTTP + D-Glucose 1-phosphate <=> Diphosphate + dTDP-glucose (R02328, EC 2.7.7.24). Catalysed by glucose-1-phosphate thymidylyltransferase: rfbA (EF2194).
(2) dTDP-glucose => dTDP-4-oxo-6-deoxy-D-glucose. dTDP-glucose <=> dTDP-4-oxo-6-deoxy-D-glucose + H2O (R06513, EC 4.2.1.46). Catalysed by dTDP-glucose 4,6-dehydratase: rfbB (EF2192).
(3) dTDP-4-oxo-6-deoxy-D-glucose <=> dTDP-4-dehydro-beta-L-rhamnose (R06514, EC 5.1.3.13). Catalysed by dTDP-4-dehydrorhamnose 3,5-epimerase: rfbC (EF2193).
(4) dTDP-4-dehydro-beta-L-rhamnose => dTDP-L-rhamnose. dTDP-L-rhamnose + NADP+ <=> dTDP-4-dehydro-beta-L-rhamnose + NADPH + H+ (R02777, EC 1.1.1.133). Catalysed by dTDP-4-dehydrorhamnose reductase: EF2191.

Compounds on the reference map, across all species:
D-Glucose 1-phosphate; dTDP-4-dehydro-beta-L-rhamnose; dTDP-glucose; dTDP-6-deoxy-beta-L-talose; dTDP-L-rhamnose; dTDP-4-amino-4,6-dideoxy-D-glucose; dTDP-D-glucuronate; dTDP-3,4-dioxo-2,6-dideoxy-D-glucose; dTDP-D-fucose; dTDP-4-dimethylamino-4,6-dideoxy-5-C-methyl-D-allose; dTDP-4-oxo-5-C-methyl-L-rhamnose; dTDP-4-amino-4,6-dideoxy-5-C-methyl-D-allose; dTDP-4-oxo-6-deoxy-D-glucose; dTDP-3-oxo-6-deoxy-D-glucose; dTDP-3-oxo-4,6-dideoxy-D-glucose; dTDP-3-amino-3,4,6-trideoxy-D-glucose; dTDP-D-desosamine; dTDP-6-deoxy-D-allose; dTDP-3-methyl-4-oxo-2,6-dideoxy-L-allose; dTDP-L-mycarose; Maltol; dTDP-L-megosamine; dTDP-L-olivose; dTDP-L-oleandrose; dTDP-4-oxo-2,6-dideoxy-D-glucose; dTDP-3-amino-3,6-dideoxy-D-glucose; dTDP-4-oxo-6-deoxy-D-allose; dTDP-4-oxo-2,6-dideoxy-L-mannose; dTDP-4-oxo-2,6-dideoxy-D-allose; dTDP-D-mycaminose; dTDP-3-amino-2,3,6-trideoxy-4-keto-D-glucose; dTDP-5-dimethyl-L-lyxose; dTDP-3-oxo-2,6-dideoxy-D-glucose; dTDP-2,6-dideoxy-D-kanosamine; dTDP-D-angolosamine; dTDP-4-oxo-2,3,6-trideoxy-D-glucose; dTDP-4-amino-2,3,4,6-tetradeoxy-D-glucose; dTDP-D-forosamine; dTDP-3-methyl-4-oxo-2,6-dideoxy-D-glucose; dTDP-3-amino-3,6-dideoxy-alpha-D-galactopyranose; dTDP-3-dimethylamino-3,6-dideoxy-alpha-D-galactopyranose; dTDP-3-dehydro-6-deoxy-alpha-D-galactopyranose; dTDP-3-acetamido-3,6-dideoxy-alpha-D-galactopyranose; dTDP-alpha-D-fucofuranose; dTDP-3-O-methyl-4-oxo-2,6-dideoxy-L-mannose; dTDP-3-N,N-dimethylamino-2,3,6-trideoxy-4-keto-D-glucose; dTDP-3-N,N-dimethylamino-4-oxo-2,3,6-trideoxy-L-allose; dTDP-4-hydroxyamino-4,6-dideoxy-alpha-D-glucose; dTDP-4-deoxy-4-thio-alpha-D-digitoxose; dTDP-3-O-methyl-beta-L-rhamnose; dTDP-4-oxo-alpha-D-xylose; dTDP-4-oxo-2-deoxy-alpha-D-pentos-2-ene; dTDP-4-oxo-2-deoxy-beta-L-xylose; dTDP-4-amino-2,4-dideoxy-beta-L-xylose; dTDP-4-methylamino-2,4-dideoxy-beta-L-xylose; dTDP-4-ethylamino-3-O-methyl-2,4-dideoxy-L-threo-pentopyranose; dTDP-3-methyl-4-oxo-alpha-D-ribopyranose; dTDP-madurosamine

Modules complete in this genome:
dTDP-L-Rha biosynthesis, Glc-1P => dTDP-L-Rha (M00793)

Related pathways:
Amino sugar and nucleotide sugar metabolism; Streptomycin biosynthesis
